Pyrimidine metabolism in an organism or community that the file does not name
Subsystem of TBepi4208_SEED_model (joshamilton/Hamilton_acI_2017), a genome-scale metabolic model of an organism or community that the file does not name. It holds 26 reactions and 23 genes.
The model file names no subsystems; reactions are grouped by the subsystem or pathway that their identifiers have in BiGG, VMH, KEGG or MetaCyc, so a group may be only a fragment of its pathway.

reaction | equation | compartment | EC | gene rule | PMID
rxn01678_c0: ATP:nucleoside-diphosphate phosphatransferase | ATP + dUDP <=> dUTP + ADP | cytosol_0 | 2.7.4.6 | TBepi4208_CDS_1336 | -
rxn01519_c0: dUTP nucleotidohydrolase | dUTP + H2O => PPi + dUMP | cytosol_0 | 3.6.1.23 | TBepi4208_CDS_1328 | -
rxn01518_c0: ATP:deoxyuridine 5'-phosphotransferase | Deoxyuridine + ATP <=> dUMP + ADP | cytosol_0 | 2.7.1.21 | TBepi4208_CDS_1068 | -
rxn00710_c0: Orotidine-5'-phosphate carboxy-lyase | H+ + Orotidylic acid => UMP + CO2 | cytosol_0 | 4.1.1.23 | TBepi4208_CDS_1051 | -
rxn00117_c0: ATP:nucleoside-diphosphate phosphatransferase | ATP + UDP <=> UTP + ADP | cytosol_0 | 2.7.4.6 | TBepi4208_CDS_1336 | -
rxn00410_c0: UTP:ammonia ligase(ADP-forming) | ATP + NH3 + UTP <=> 2 H+ + Phosphate + ADP + CTP | cytosol_0 | 6.3.4.2 | TBepi4208_CDS_1952 or TBepi4208_CDS_2019 | -
rxn00409_c0: ATP:nucleoside-diphosphate phosphatransferase | ATP + CDP <=> ADP + CTP | cytosol_0 | 2.7.4.6 | TBepi4208_CDS_1336 | -
rxn00412_c0: UTP:ammonia ligase(ADP-forming) | ATP + H2O + UTP + L-Glutamine => 2 H+ + Phosphate + L-Glutamate + ADP + CTP | cytosol_0 | 6.3.4.2 | TBepi4208_CDS_1952 or TBepi4208_CDS_2019 | -
rxn00714_c0: P1,P4-Bis(5'-nucleosyl)-tetraphosphate nucleotidohydrolase | H2O + UppppU => UMP + UTP | cytosol_0 | 3.6.1.17 | TBepi4208_CDS_1658 | -
rxn01143_c0: ATP:thymidine 5'-phosphotransferase | ATP + Thymidine <=> dTMP + ADP | cytosol_0 | 2.7.1.21 | TBepi4208_CDS_1068 | -
rxn01513_c0: ATP:dTMP phosphotransferase | ATP + dTMP <=> dTDP + ADP | cytosol_0 | 2.7.4.9 | TBepi4208_CDS_1471 | -
rxn01512_c0: ATP:nucleoside-diphosphate phosphatransferase | ATP + dTDP <=> TTP + ADP | cytosol_0 | 2.7.4.6 | TBepi4208_CDS_1336 | -
rxn01368_c0: Cytidine aminohydrolase | Cytidine + H+ + H2O => Uridine + NH3 | cytosol_0 | 3.5.4.5 | TBepi4208_CDS_1787 | -
rxn01219_c0: ATP:CMP phosphotransferase | ATP + dCMP <=> dCDP + ADP | cytosol_0 | 2.7.4.14 | TBepi4208_CDS_1041 | -
rxn01673_c0: ATP:nucleoside-diphosphate phosphatransferase | ATP + dCDP <=> dCTP + ADP | cytosol_0 | 2.7.4.6 | TBepi4208_CDS_1336 | -
rxn01360_c0: (S)-Dihydroorotate:oxygen oxidoreductase | S-Dihydroorotate + O2 => Orotate + H2O2 | cytosol_0 | 1.3.99.11 | TBepi4208_CDS_1049 and TBepi4208_CDS_1050 | -
rxn00364_c0: ATP:CMP phosphotransferase | ATP + CMP <=> CDP + ADP | cytosol_0 | 2.7.4.14 | TBepi4208_CDS_1041 | -
rxn01465_c0: (S)-Dihydroorotate amidohydrolase | H2O + S-Dihydroorotate <=> H+ + N-Carbamoyl-L-aspartate | cytosol_0 | 3.5.2.3 | TBepi4208_CDS_1046 | -
rxn01800_c0: Deoxycytidine aminohydrolase | H+ + H2O + Deoxycytidine => Deoxyuridine + NH3 | cytosol_0 | 3.5.4.5 | TBepi4208_CDS_1787 | -
rxn01799_c0: deoxyuridine:orthophosphate 2-deoxy-D-ribosyltransferase | Deoxyuridine + H+ + Phosphate <=> Uracil + deoxyribose-1-phosphate | cytosol_0 | 2.4.2.4 | TBepi4208_CDS_1794 | -
rxn00711_c0: UMP:pyrophosphate phosphoribosyltransferase | Uracil + PRPP => UMP + PPi | cytosol_0 | 2.4.2.9 | TBepi4208_CDS_1589 and unknown gene | -
rxn00776_c0: Uracil hydro-lyase (adding D-ribose 5-phosphate) | Uracil + ribose-5-phosphate => H2O + Pseudouridine 5'-phosphate | cytosol_0 | 4.2.1.70 | (TBepi4208_CDS_1681 and TBepi4208_CDS_2026) or unknown genes and TBepi4208_CDS_1597 and unknown gene and TBepi4208_CDS_1958) | -
rxn01146_c0: Thymidine:orthophosphate deoxyribosyltransferase | H+ + Thymidine + Phosphate <=> Thymine + deoxyribose-1-phosphate | cytosol_0 | 2.4.2.4 | TBepi4208_CDS_1788 | -
rxn00414_c0: Carbon-dioxide:L-glutamine amido-ligase (ADP-forming, | 2 ATP + H2O + L-Glutamine + H2CO3 => H+ + Phosphate + Carbamoylphosphate + L-Glutamate + 2 ADP | cytosol_0 | 6.3.5.5 | TBepi4208_CDS_1047 and TBepi4208_CDS_1048 | -
rxn05289_c0: TRDR | trdox + H+ + NADPH <=> NADP + trdrd | cytosol_0 | 1.8.1.9 | TBepi4208_CDS_1487 | -
rxn00707_c0: ITP:cytidine 5'-phosphotransferase | Cytidine + ITP <=> IDP + CMP | cytosol_0 | 2.7.1.48 | TBepi4208_CDS_1041 | -

Genes: TBepi4208_CDS_1336, TBepi4208_CDS_1068, TBepi4208_CDS_1051, TBepi4208_CDS_1658, TBepi4208_CDS_1328, TBepi4208_CDS_1787, TBepi4208_CDS_1041, TBepi4208_CDS_1952, TBepi4208_CDS_2019, TBepi4208_CDS_1589, TBepi4208_CDS_1681, TBepi4208_CDS_2026, TBepi4208_CDS_1597, TBepi4208_CDS_1958, TBepi4208_CDS_1049, TBepi4208_CDS_1050, TBepi4208_CDS_1471, TBepi4208_CDS_1046, TBepi4208_CDS_1788, TBepi4208_CDS_1047, TBepi4208_CDS_1048, TBepi4208_CDS_1487, TBepi4208_CDS_1794